One subsystem of 1263757.3 (emmamglass/Bacterial_Pathogens_GENRE_Database), a genome-scale metabolic model of Mycoplasmoides pneumoniae 54524: 4 reactions and 3 genes.
The model file names no subsystems; reactions are grouped by the subsystem or pathway that their identifiers have in BiGG, VMH, KEGG or MetaCyc, so a group may be only a fragment of its pathway.
The model names genes by KEGG entries, such as mpn:MPN674. These are probably homologs, not this organism's own genes.

1. 2-Hydroxybutyrate:NAD+ oxidoreductase, EC 1.1.1.27
   2-Hydroxybutyrate + NAD <=> 2-Oxobutyrate + NADH + H+  (cytosol)
   Genes: mpn:MPN674

2. ATP:propanoate phosphotransferase, EC 2.7.2.1, 2.7.2.15
   Propionate + ATP <=> Propionyl phosphate + ADP  (cytosol)
   Genes: mpn:MPN533

3. PTAALT-RXN, EC 2.3.1.-, 2.3.1.222, 2.3.1.8
   Propionyl-CoA + Phosphate <=> CoA + Propionyl phosphate  (cytosol)
   Genes: mpj:MPNE_0501

4. Malonyl-Coa:Pyruvate Carboxytransferase, EC 2.1.3.1
   Pyruvate + Malonyl-CoA <=> Acetyl-CoA + Oxaloacetate  (cytosol)

Genes: mpn:MPN674, mpn:MPN533, mpj:MPNE_0501

Subsystem: Propanoate metabolism